EMBL GEMs Bacteroides salyersiae WAL 10018 DSM 18765 JCM 12988: Murein Biosynthesis
Organism: Bacteroides salyersiae WAL 10018 DSM 18765 JCM 12988
12 reactions and 6 genes.
The model file names no subsystems; reactions are grouped by the subsystem or pathway that their identifiers have in BiGG, VMH, KEGG or MetaCyc, so a group may be only a fragment of its pathway.

- N-Acetyl-D-mannosamine + H2O + Phosphoenolpyruvate -> N-Acetylneuraminate + Phosphate in the cytosol. N-Acetylneuraminate pyruvate-lyase (EC 2.5.1.56), no gene assigned.
- H2O + Two linked disacharide pentapeptide and tripeptide murein units (uncrosslinked, middle of chain) -> D-Alanine + Two linked disacharide tetrapeptide and tripeptide murein units (uncrosslinked, middle of chain) in the periplasm. Murein D,D-carboxypeptidase (murein5p3p) (periplasm) (EC 3.4.16.4), encoded by WP_005928040.1.
- 2 Undecaprenyl-diphospho-N-acetylmuramoyl-(N-acetylglucosamine)-L-ala-D-glu-meso-2,6-diaminopimeloyl-D-ala-D-ala [cytosol] -> 2 H+ [cytosol] + 2 Undecaprenyl diphosphate [cytosol] + Two linked disacharide pentapeptide murein units (uncrosslinked, middle of chain) [periplasm]. Murein polymerizing transglycosylase, encoded by WP_005923928.1 or RB604_RS05590 [WP_005927199_1] or WP_005932059.1.
- Two linked disacharide pentapeptide murein units (uncrosslinked, middle of chain) -> D-Alanine + Two disacharide linked murein units, pentapeptide crosslinked tetrapeptide (A2pm->D-ala) (middle of chain) in the periplasm. Murein crosslinking transpeptidase 1A:(A2pm->D-ala) (periplasm), encoded by RB604_RS01575 [WP_005934563_1].
- H2O + Two disacharide linked murein units, pentapeptide crosslinked tetrapeptide (A2pm->D-ala) (middle of chain) -> D-Alanine + Two disacharide linked murein units, tetrapeptide corsslinked tetrapeptide (A2pm->D-ala) (middle of chain) in the periplasm. Murein D,D-carboxypeptidase (murein5px4p) (periplasm) (EC 3.4.16.4), encoded by WP_005928040.1.
- Two linked disacharide pentapeptide murein units (uncrosslinked, middle of chain) -> D-Alanyl-D-alanine + Two disacharide linked murein units, pentapeptide corsslinked tripeptide (A2pm->A2pm) (middle of chain) in the periplasm. Murein crosslinking transpeptidase 1B:(A2pm->A2pm) (periplasm), encoded by RB604_RS01575 [WP_005934563_1].
- H2O + Two disacharide linked murein units, pentapeptide corsslinked tripeptide (A2pm->A2pm) (middle of chain) -> D-Alanyl-D-alanine + Two disacharide linked murein units, tripeptide crosslinked tripeptide (A2pm->A2pm) (middle of chain) in the periplasm. Murein L,D-carboxypeptidase (murein5px3p) (periplasm) (EC 3.4.17.13), no gene assigned.
- H2O + Two linked disacharide pentapeptide murein units (uncrosslinked, middle of chain) -> D-Alanine + Two linked disacharide pentapeptide and tetrapeptide murein units (uncrosslinked, middle of chain) in the periplasm. Murein D,D-carboxypeptidase (murein5p5p) (periplasm) (EC 3.4.16.4), encoded by WP_005928040.1.
- H2O + Two linked disacharide pentapeptide and tetrapeptide murein units (uncrosslinked, middle of chain) -> D-Alanine + Two linked disacharide tetrapeptide murein units (uncrosslinked, middle of chain) in the periplasm. Murein D,D-carboxypeptidase (murein5p4p) (periplasm) (EC 3.4.16.4), encoded by WP_005928040.1.
- Undecaprenyl-diphospho-N-acetylmuramoyl-(N-acetylglucosamine)-L-ala-D-glu-meso-2,6-diaminopimeloyl-D-ala-D-ala [cytosol] + Two linked disacharide pentapeptide murein units (uncrosslinked, middle of chain) [periplasm] -> H+ [cytosol] + Undecaprenyl diphosphate [cytosol] + Three linked disacharide pentapeptide murein units (uncrosslinked, middle of chain) [periplasm]. Murein polymerizing transglycosylase 2 (three linked units), encoded by WP_005923928.1 or WP_005932277.1.
- Three linked disacharide pentapeptide murein units (uncrosslinked, middle of chain) -> 2 D-Alanine + Three disacharide linked murein units (pentapeptide crosslinked tetrapeptide (A2pm->D-ala) tetrapeptide corsslinked tetrapeptide (A2pm->D-ala)) (middle of chain) in the periplasm. Murein crosslinking transpeptidase 1A:(A2pm->D-ala) (periplasm), encoded by RB604_RS01575 [WP_005934563_1].
- H2O + Three disacharide linked murein units (pentapeptide crosslinked tetrapeptide (A2pm->D-ala) tetrapeptide corsslinked tetrapeptide (A2pm->D-ala)) (middle of chain) -> D-Alanine + Three disacharide linked murein units (tetrapeptide crosslinked tetrapeptide (A2pm->D-ala) & tetrapeptide corsslinked tetrapeptide (A2pm->D-ala)) (middle of chain) in the periplasm. Murein D,D-carboxypeptidase (murein5px4px4p) (periplasm) (EC 3.4.16.4), encoded by WP_005928040.1.